Pathway: Carotenoid biosynthesis - Brucella suis ZW046
KEGG pathway bsg00906
Organism: Brucella suis ZW046 (Prokaryotes > Bacteria > Alphaproteobacteria > Brucella)
Derived from the reference map by orthology, which does not show that the pathway is active here.
Class: Metabolism > Metabolism of terpenoids and polyketides

Reactions:
  Geranylgeranyl diphosphate => Prephytoene diphosphate. 2 Geranylgeranyl diphosphate <=> Diphosphate + Prephytoene diphosphate (R02065, EC 2.5.1.32). Catalysed by 15-cis-phytoene synthase: IY72_04185, IY72_12155.
  Prephytoene diphosphate => 15-cis-Phytoene. Prephytoene diphosphate <=> Diphosphate + 15-cis-Phytoene (R04218, EC 2.5.1.32). Catalysed by 15-cis-phytoene synthase: IY72_04185, IY72_12155.
  Prephytoene diphosphate => 15-cis-Phytoene. Prephytoene diphosphate <=> all-trans-Phytoene + Diphosphate (R07270, EC 2.5.1.32). Catalysed by 15-cis-phytoene synthase: IY72_04185, IY72_12155.
